AGORA2 Staphylococcus epidermidis VCU123: Vitamin B12 metabolism
Organism: Staphylococcus epidermidis VCU123
11 reactions and 9 genes.

reaction | equation | compartment | EC | gene rule | PMID
Cobinamide adenyltransferase | ATP + Cobinamide + H+ ⇌ Adenosyl cobinamide + triphosphate(5-) | cytosol | 2.5.1.17 | - | -
Adenosyl cobinamide kinase | Adenosyl cobinamide + ATP → Adenosyl cobinamide phosphate + ADP + H+ | cytosol | 2.7.1.156 | EQW00_RS03080 [WP_002456635.1] or SEVCU123_RS09745 | -
Adenosyl cobinamide phosphate guanyltransferase | Adenosyl cobinamide phosphate + GTP + H+ → Adenosine-GDP-cobinamide + Diphosphate | cytosol | 2.7.1.156 | - | -
Adenosylcobalamin 5-phosphate synthase | Adenosine-GDP-cobinamide + N1-(alpha-D-ribosyl)-5,6-dimethylbenzimidazole → Adenosylcobalamin + GMP + H+ | cytosol | 3.1.3.73 | - | -
Adenosyl cobinamide kinase (GTP) | Adenosyl cobinamide + GTP → Adenosyl cobinamide phosphate + GDP + H+ | cytosol | 2.7.1.156 | SEVCU123_RS09745 or EQW00_RS03080 [WP_002456635.1] | -
Oxygen Independent coproporphyrinogen-III oxidase | 2 S-Adenosyl-L-methionine + Coproporphyrinogen III → 2 CO2 + 2 5-Deoxyadenosine + 2 L-methionine + Protoporphyrinogen IX | cytosol | 1.3.99.22 | - | -
alpha-ribazole 5-phosphate phosphatase | N1-(5-Phospho-alpha-D-ribosyl)-5,6-dimethylbenzimidazole + H2O → phosphate + N1-(alpha-D-ribosyl)-5,6-dimethylbenzimidazole | cytosol | 3.1.3.- | - | -
S adenosyl L methionine uroporphyrinogen III C methyltransferase | S-Adenosyl-L-methionine + Uroporphyrinogen III ⇌ S-Adenosyl-L-homocysteine + H+ + Precorrin 1 | cytosol | - | SEVCU123_RS09455 or SEVCU123_RS09450 or SEVCU123_RS02435 | -
S adenosyl L methionine precorrin 1 C methyltransferase | S-Adenosyl-L-methionine + Precorrin 1 ⇌ S-Adenosyl-L-homocysteine + dihydrosirohydrochlorin | cytosol | - | SEVCU123_RS02435 or SEVCU123_RS09450 or SEVCU123_RS09455 | -
sirohydrochlorin dehydrogenase (NAD) | dihydrosirohydrochlorin + NAD+ → H+ + NADH + sirohydrochlorin | cytosol | 1.3.1.76, 2.1.1.107 | 904340.3.1844_1.peg or 904340.3.1845_2.peg or 904340.3.338_2.peg or 904340.3.339_2.peg | -
sirohydrochlorin ferrochelatase | Fe2+ + sirohydrochlorin → 3 H+ + Siroheme | cytosol | 2.1.1.107, 1.3.1.76, 4.99.1.4 | - | -